Path2Models BMID000000141314: Citrate cycle (TCA cycle)
Organism: Vibrio cholerae serotype O1 (strain M66-2)
26 reactions and 52 genes.
The model assigns no subsystems; reactions are grouped by the KEGG pathway of their KEGG reaction, so a group may be only a fragment of its pathway. Arrows are two-way because the pipeline did not curate directions.

1. oxalosuccinate carboxy-lyase (2-oxoglutarate-forming), EC 1.1.1.41, 1.1.1.42, 4.1.1.-
   H(+) + oxalatosuccinate(3-) <-> CO(2) + 2-oxoglutarate  (intracellular)
   Genes: VCM66_1097 or MetaCyc_GJAW_1159_MONOMER

2. R00621, EC 1.2.4.2
   2 H(+) + 2-oxoglutarate + Thiamine diphosphate <-> CO(2) + 3-Carboxy-1-hydroxypropyl-ThPP  (intracellular)
   Genes: VCM66_2011 or VCM66_2010 or VCM66_2335 or VCM66_2558

3. R03316, EC 1.2.4.2
   [Dihydrolipoyllysine-residue succinyltransferase] S-succinyldihydrolipoyllysine + Thiamine diphosphate <-> 3-Carboxy-1-hydroxypropyl-ThPP + Enzyme N6-(lipoyl)lysine  (intracellular)
   Genes: VCM66_2011 or VCM66_2010 or VCM66_2335 or VCM66_2558

4. R03270, EC 1.2.4.1
   H(+) + [Dihydrolipoyllysine-residue acetyltransferase] S-acetyldihydrolipoyllysine + Thiamine diphosphate <-> 2-Hydroxyethyl-ThPP + Enzyme N6-(lipoyl)lysine  (intracellular)
   Genes: VCM66_2337 or VCM66_2335 or VCM66_2336 or VCM66_2558

5. pyruvate:thiamin diphosphate acetaldehydetransferase (decarboxylating), EC 1.2.4.1, 2.2.1.6, 4.1.1.1
   H(+) + H(+) + pyruvate + Thiamine diphosphate <-> CO(2) + 2-Hydroxyethyl-ThPP  (intracellular)
   Genes: VCM66_2337 or VCM66_0030 or VCM66_0031 or VCM66_1530 or VCM66_2404 or VCM66_2405 or VCM66_2335 or VCM66_2336 or VCM66_2558 or MetaCyc_GJAW_2416_MONOMER

6. ATP:oxaloacetate carboxy-lyase (transphosphorylating;phosphoenolpyruvate-forming), EC 4.1.1.49
   CO(2) + ADP + phosphoenolpyruvate <-> ATP + oxaloacetate  (intracellular)
   Genes: VCM66_2658 or VCM66_2566 or MetaCyc_GJAW_2742_MONOMER

7. acetyl-CoA:oxaloacetate C-acetyltransferase (thioester-hydrolysing), EC 2.3.3.1, 2.3.3.3, 4.1.3.7
   H2O + acetyl-CoA(4-) + oxaloacetate <-> H(+) + CoA + citrate  (intracellular)
   Genes: VCM66_2016 or VCM66_0755 or VCM66_0756 or VCM66_0757 or MetaCyc_GJAW_2081_MONOMER

8. citrate hydro-lyase (cis-aconitate-forming), EC 4.2.1.3, 4.2.1.4
   H2O + cis-aconitate(3-) <-> citrate  (intracellular)
   Genes: VCM66_0562 or VCM66_1293 or MetaCyc_GJAW_614_MONOMER or MetaCyc_GJAW_1359_MONOMER

9. acetyl-CoA:oxaloacetate C-acetyltransferase [(pro-S)-carboxymethyl-forming, ADP-phosphorylating], EC 2.3.3.8, 4.1.3.6
   CoA + citrate + ATP <-> acetyl-CoA(4-) + oxaloacetate + ADP + phosphate  (intracellular)
   Genes: VCM66_2016 or VCM66_0755 or VCM66_0756 or VCM66_0757

10. acetyl-CoA:enzyme N6-(dihydrolipoyl)lysine S-acetyltransferase, EC 2.3.1.12
   dihydrolipoylprotein + acetyl-CoA(4-) <-> CoA + [Dihydrolipoyllysine-residue acetyltransferase] S-acetyldihydrolipoyllysine  (intracellular)
   Genes: VCM66_2336 or VCM66_2335 or VCM66_2337 or VCM66_2558

11. pyruvate:ferredoxin 2-oxidoreductase (CoA-acetylating), EC 1.2.7.-, 1.2.7.1
   H(+) + CO(2) + reduced ferredoxin + acetyl-CoA(4-) <-> CoA + oxidized ferredoxin + pyruvate  (intracellular)
   Genes: VCM66_1789 or VCM66_2335 or VCM66_2336 or VCM66_2337 or VCM66_2558 or VCM66_A0489

12. 2-oxoglutarate:ferredoxin oxidoreductase (decarboxylating), EC 1.2.7.3
   2 H(+) + CO(2) + 2 reduced ferredoxin + succinyl-CoA(5-) <-> CoA + 2 oxidized ferredoxin + 2-oxoglutarate  (intracellular)
   Genes: VCM66_2010 or VCM66_2011 or VCM66_2335 or VCM66_2558

13. Isocitrate:NAD+ oxidoreductase (decarboxylating), EC 1.1.1.286, 1.1.1.41
   NAD(+) + isocitrate(3-) <-> NADH(2-) + CO(2) + 2-oxoglutarate  (intracellular)
   Genes: VCM66_1097

14. GTP:oxaloacetate carboxy-lyase (adding GTP;phosphoenolpyruvate-forming), EC 4.1.1.32
   H(+) + oxaloacetate + GTP <-> CO(2) + GDP(2-) + phosphoenolpyruvate  (intracellular)
   Genes: VCM66_2566 or VCM66_2658

15. ITP:oxaloacetate carboxy-lyase (adding ITP; phosphoenolpyruvate-forming), EC 4.1.1.32, 4.1.1.49
   H(+) + CO(2) + phosphoenolpyruvate + IDP <-> ITP(3-) + oxaloacetate  (intracellular)
   Genes: VCM66_2566 or VCM66_2658

16. Succinate:CoA ligase (IDP-forming), EC 6.2.1.4
   H(+) + phosphate + IDP + succinyl-CoA(5-) <-> CoA + succinate(2-) + ITP(3-)  (intracellular)
   Genes: VCM66_2008 or VCM66_2009

17. Succinate:CoA ligase (ADP-forming), EC 6.2.1.4, 6.2.1.5
   ADP + phosphate + succinyl-CoA(5-) <-> CoA + succinate(2-) + ATP  (intracellular)
   Genes: VCM66_2008 or VCM66_2009

18. Succinate:CoA ligase (GDP-forming), EC 6.2.1.4
   H(+) + CoA + succinate(2-) + GTP <-> GDP(2-) + phosphate + succinyl-CoA(5-)  (intracellular)
   Genes: VCM66_2008 or VCM66_2009

19. succinyl-CoA:enzyme N6-(dihydrolipoyl)lysine S-succinyltransferase, EC 2.3.1.61
   dihydrolipoylprotein + succinyl-CoA(5-) <-> CoA + [Dihydrolipoyllysine-residue succinyltransferase] S-succinyldihydrolipoyllysine  (intracellular)
   Genes: VCM66_2010 or VCM66_2011 or VCM66_2335 or VCM66_2558

20. Succinate:ubiquinone oxidoreductase, EC 1.3.5.1
   succinate(2-) + Ubiquinone <-> Ubiquinol + fumarate(2-)  (intracellular)
   Genes: VCM66_2012 or VCM66_2013 or VCM66_2014 or VCM66_2015 or VCM66_2576 or VCM66_2577 or VCM66_2578 or VCM66_2579

21. (S)-malate hydro-lyase (fumarate-forming), EC 4.2.1.2
   H2O + fumarate(2-) <-> (S)-malate  (intracellular)
   Genes: VCM66_1259 or VCM66_1513 or MetaCyc_GJAW_1325_MONOMER or MetaCyc_GJAW_1578_MONOMER

22. (S)-malate:NAD+ oxidoreductase, EC 1.1.1.299, 1.1.1.37, 1.1.1.38
   H(+) + NADH(2-) + oxaloacetate <-> NAD(+) + (S)-malate  (intracellular)
   Genes: VCM66_0417 or MetaCyc_GJAW_2686_MONOMER or MetaCyc_GJAW_453_MONOMER

23. enzyme N6-(dihydrolipoyl)lysine:NAD+ oxidoreductase, EC 1.8.1.4
   H(+) + NADH(2-) + Enzyme N6-(lipoyl)lysine <-> dihydrolipoylprotein + NAD(+)  (intracellular)
   Genes: VCM66_2335 or VCM66_2558 or VCM66_2010 or VCM66_2011 or VCM66_2336 or VCM66_2337

24. Pyruvate:carbon-dioxide ligase (ADP-forming), EC 6.4.1.1
   pyruvate + ATP + bicarbonate <-> H(+) + oxaloacetate + ADP + phosphate  (intracellular)
   Genes: VCM66_0507 or VCM66_0508 or VCM66_0509 or VCM66_0750 or VCM66_0751 or VCM66_0752 or MetaCyc_GJAW_295_MONOMER

25. Isocitrate:NADP+ oxidoreductase, EC 1.1.1.42
   H(+) + oxalatosuccinate(3-) + NADPH <-> NADP(+) + isocitrate(3-)  (intracellular)
   Genes: VCM66_1097

26. isocitrate hydro-lyase (cis-aconitate-forming), EC 4.2.1.3
   H2O + cis-aconitate(3-) <-> isocitrate(3-)  (intracellular)
   Genes: VCM66_0562 or VCM66_1293

Genes: VCM66_2337, VCM66_0030, VCM66_0031, VCM66_1530, VCM66_2404, VCM66_2405, VCM66_2335, VCM66_2336, VCM66_2558, MetaCyc_GJAW_2416_MONOMER, VCM66_2010, VCM66_2011, VCM66_2658, VCM66_2566, MetaCyc_GJAW_2742_MONOMER, VCM66_2008, VCM66_2009, VCM66_1097, MetaCyc_GJAW_1159_MONOMER, VCM66_1259, VCM66_1513, MetaCyc_GJAW_1325_MONOMER, MetaCyc_GJAW_1578_MONOMER, VCM66_0562, VCM66_1293, MetaCyc_GJAW_614_MONOMER, MetaCyc_GJAW_1359_MONOMER, VCM66_2016, VCM66_0755, VCM66_0756, VCM66_0757, MetaCyc_GJAW_2081_MONOMER, VCM66_0417, MetaCyc_GJAW_2686_MONOMER, MetaCyc_GJAW_453_MONOMER, VCM66_1789, VCM66_A0489, VCM66_0507, VCM66_0508, VCM66_0509, VCM66_0750, VCM66_0751, VCM66_0752, MetaCyc_GJAW_295_MONOMER, VCM66_2012, VCM66_2013, VCM66_2014, VCM66_2015, VCM66_2576, VCM66_2577, VCM66_2578, VCM66_2579